Reactions with no subsystem in Cupriavidus necator (strain ATCC 43291 / DSM 13513 / N-1) (part 1 of 10)
Subsystem of Path2Models BMID000000140972, a genome-scale metabolic model of Cupriavidus necator (strain ATCC 43291 / DSM 13513 / N-1). It holds 1168 reactions and 1462 genes.

reaction | equation | compartment | EC | gene rule | PMID
MNXR15891_i: R05062 | prop-2-ynal + pyrroloquinoline quinol(3-) <=> prop-2-yn-1-ol + pyrroloquinoline quinone | intracellular | 1.1.2.8, 1.1.99.8 | CNE_RS09095 [CNE_1c18660] or CNE_RS23020 [CNE_2c10080] or CNE_RS32125 [CNE_BB1p04310] | -
MNXR14767_i: Cystathionine L-homocysteine-lyase (deaminating) | H2O + cystathionine <=> homocysteine zwitterion + NH4(+) + pyruvate | intracellular | 4.4.1.8 | CNE_RS07170 [CNE_1c14730] or metC [CNE_1c19520] or metC [CNE_BB1p01820] | -
MNXR1067_i: R07641 | 2 H(+) + carbamoyl phosphate(2-) + 2 ADP + phosphate <=> NH4(+) + 2 ATP + bicarbonate | intracellular | 6.3.4.16, 6.3.5.5 | MetaCyc_GH0Z_2361_MONOMER or MetaCyc_GH0Z_2363_MONOMER | -
MNXR48675_i: biotin-carboxyl-carrier-protein:carbon-dioxide ligase (ADP-forming) | ATP + bicarbonate + Holo-[carboxylase] <=> Carboxybiotin-carboxyl-carrier protein + ADP + phosphate | intracellular | 6.3.4.14 | accC [CNE_1c31280] or CNE_RS26365 [CNE_2c17010] or CNE_RS37200 [CNE_BB2p01100] or CNE_RS05975 [CNE_1c12280] or accD [CNE_1c24930] or accB [CNE_1c31270] | -
MNXR48676_i: Acetyl-CoA:carbon-dioxide ligase (ADP-forming) | acetyl-CoA(4-) + Carboxybiotin-carboxyl-carrier protein <=> malonyl-CoA(5-) + Holo-[carboxylase] | intracellular | 6.4.1.2 | CNE_RS05975 [CNE_1c12280] or accD [CNE_1c24930] or accB [CNE_1c31270] or accC [CNE_1c31280] or CNE_RS37200 [CNE_BB2p01100] or CNE_RS26365 [CNE_2c17010] | -
MNXR61460_i | H(+) + NADH(2-) + bicarbonate + propanoyl-CoA <=> CoA + H2O + 2-methyl-3-oxopropanoate + NAD(+) | intracellular | 1.2.1.27 | MetaCyc_GH0Z_279_MONOMER or MetaCyc_GH0Z_3615_MONOMER or MetaCyc_GH0Z_4847_MONOMER | -
MNXR15207_i: 2-Propyn-1-al:NAD+ oxidoreductase | H2O + prop-2-ynal + NAD(+) <=> 2 H(+) + NADH(2-) + propynoate | intracellular | 1.2.1.3 | CNE_RS03660 [CNE_1c07510] or CNE_RS08375 [CNE_1c17170] or amaB [CNE_1c32830] or CNE_RS27035 [CNE_2c18350] or adh [CNE_2c19240] or CNE_RS32935 [CNE_BB1p06050] or CNE_RS33505 [CNE_BB1p07320] | -
MNXR4132_i: pyruvate:NAD+ 2-oxidoreductase (CoA-acetylating) | CoA + pyruvate + NAD(+) <=> NADH(2-) + CO(2) + acetyl-CoA(4-) | intracellular | 1.2.1.-, 1.2.1.51, 1.2.4.1, 1.8.1.4, 2.3.1.12 | aceE [CNE_1c14010] or aceF [CNE_1c14020] or lpdA [CNE_1c14040] or lpdA [CNE_1c22330] or CNE_RS18750 [CNE_2c01290] or CNE_RS18755 [CNE_2c01300] or CNE_RS18760 [CNE_2c01310] or CNE_RS23270 [CNE_2c10580] or mdeB [CNE_2c12710] or pdhA [CNE_2c22110] or CNE_RS28870 [CNE_2c22120] or CNE_RS28875 [CNE_2c22130] or aceE [CNE_BB2p00410] or MetaCyc_GH0Z_1401_MONOMER | -
R10219_i: Tetrahydrosarcinapterin + Acetyl-CoA <=> 5-Methyl-H4SPT + CoA + CO | 5,6,7,8-tetrahydrosarcinapterin + acetyl-CoA(4-) <=> 5-methyltetrahydrosarcinapterin(4-) + CoA + carbon monoxide(1+) | intracellular | 2.3.1.- | CNE_RS02250 [CNE_1c04580] or CNE_RS02260 [CNE_1c04600] or CNE_RS21480 [CNE_2c06910] or CNE_RS21485 [CNE_2c06920] or CNE_RS21840 [CNE_2c07640] or CNE_RS21845 [CNE_2c07650] | -
MNXR8812_i: acetyl-CoA:phosphinothricin N-acetyltransferase | H(+) + CoA + N-acetylphosphinatothricinate(2-) <=> acetyl-CoA(4-) + phosphinothricin(1-) | intracellular | 2.3.1.183 | MetaCyc_GH0Z_1593_MONOMER or MetaCyc_GH0Z_3536_MONOMER | -
MNXR8345_i: Acetyl-CoA:citrate CoA-transferase | citrate + acetyl-CoA(4-) <=> (3S)-citryl-CoA(6-) + acetate | intracellular | 2.8.3.10 | MetaCyc_GH0Z_7133_MONOMER | -
MNXR1171_i: citrate oxaloacetate-lyase (forming acetate from the pro-S carboxymethyl group of citrate) | citrate <=> acetate + oxaloacetate | intracellular | 4.1.3.6 | CNE_RS12265 [CNE_1c25180] or CNE_RS21195 [CNE_2c06320] or CNE_RS28155 [CNE_2c20660] or CNE_RS30855 [CNE_BB1p01450] or CNE_RS43000 [CNE_BB1p09780] or CNE_RS34640 [CNE_BB1p09800] or CNE_RS08235 [CNE_1c16890] or gltA [CNE_1c25100] or CNE_RS28760 [CNE_2c21900] or CNE_RS30300 [CNE_BB1p00230] or CNE_RS36790 [CNE_BB2p00170] or CNE_RS36925 [CNE_BB2p00460] or CNE_RS37805 [CNE_BB2p02420] or MetaCyc_GH0Z_2518_MONOMER or MetaCyc_GH0Z_5749_MONOMER | -
MNXR15807_i: O3-acetyl-L-serine:thiosulfate 2-amino-2-carboxyethyltransferase (reducing, L-cysteine-forming) | H(+) + thioredoxin + trioxidosulfanidosulfate(1-) + O-acetyl-L-serine zwitterion <=> thioredoxin disulfide + acetate + L-cysteine zwitterion + HSO(3)(-) | intracellular | 2.5.1.47, 2.5.1.49, 4.2.99.8 | cysM [CNE_1c08200] or CNE_RS09165 [CNE_1c18810] or CNE_RS12310 [CNE_1c25280] or sbnA [CNE_2c14830] or cysK [CNE_2c23430] or CNE_RS06330 [CNE_1c12990] or CNE_RS28845 [CNE_2c22070] | -
MNXR585_i: O-acetyl-L-homoserine:methanethiol 3-amino-3-carboxypropyltransferase | H(+) + acetate + L-methionine zwitterion <=> methanethiol + O-acetyl-L-homoserine zwitterion | intracellular | 2.5.1.49, 4.2.99.10 | MetaCyc_GH0Z_5890_MONOMER | -
RXN-14007 | 1-methylthio-xylulose 5-phosphate: C6H11O7PS + 2 H(+) <=> 1-deoxy-D-xylulose 5-phosphate(2-) + methanethiol | intracellular | - | - | -
MNXR17318_i: R07464 | 4-methyl-5-(2-phosphonatooxyethyl)thiazole(2-) <=> C15815 + 1-deoxy-D-xylulose 5-phosphate(2-) + L-tyrosine zwitterion | intracellular | - | CNE_RS01125 [CNE_1c02250] | -
MNXR17319_i: R07465 | 2-iminoacetate + C15815 + L-tyrosine zwitterion <=> 4-methyl-5-(2-phosphonatooxyethyl)thiazole(2-) | intracellular | - | CNE_RS01125 [CNE_1c02250] | -
MNXR24802_i | 2-iminoacetate + 1-deoxy-D-xylulose 5-phosphate(2-) + a thiocarboxy-adenylated-[ThiS-Protein] <=> a ThiS sulfur-carrier protein + 2 H2O + (R,Z)- 2-(2-carboxy-4-methylthiazol-5(2H)-ylidene)ethyl phosphate | intracellular | 2.8.1.10 | MetaCyc_GH0Z_225_MONOMER | -
MNXR24017_i | diphosphate(3-) + a carboxy-adenylated-[ThiS sulfur-carrier protein] <=> a ThiS sulfur-carrier protein + ATP | intracellular | 2.7.7.73 | - | -
MNXR62641_i | 2 H(+) + 2-Methyl-4-amino-5-hydroxymethylpyrimidine diphosphate + (R,Z)- 2-(2-carboxy-4-methylthiazol-5(2H)-ylidene)ethyl phosphate <=> diphosphate(3-) + CO(2) + thiamine(1+) monophosphate(2-) | intracellular | 2.5.1.3 | MetaCyc_GH0Z_226_MONOMER | -
MNXR595_i: 2-Oxoglutarate dehydrogenase complex | CoA + 2-oxoglutarate + NAD(+) <=> NADH(2-) + CO(2) + succinyl-CoA(5-) | intracellular | 1.2.1.52, 1.2.4.2, 1.8.1.4, 2.3.1.61 | lpdA [CNE_1c14040] or lpdA [CNE_1c22330] or odhB [CNE_1c22340] or CNE_RS10870 [CNE_1c22350] or CNE_RS23270 [CNE_2c10580] | -
MNXR48458_i: 2-oxoglutarate:[dihydrolipoyllysine-residue succinyltransferase]-lipoyllysine 2-oxidoreductase (decarboxylating, acceptor-succinylating) | 2 H(+) + 2-oxoglutarate + Enzyme N6-(lipoyl)lysine <=> CO(2) + [Dihydrolipoyllysine-residue succinyltransferase] S-succinyldihydrolipoyllysine | intracellular | 1.2.4.2 | lpdA [CNE_1c14040] or lpdA [CNE_1c22330] or odhB [CNE_1c22340] or CNE_RS10870 [CNE_1c22350] or CNE_RS23270 [CNE_2c10580] | -
MNXR55423_i: R09094 | H(+) + formate <=> CO(2) + H2 | intracellular | - | CNE_RS03180 [CNE_1c06470] or CNE_RS03185 [CNE_1c06480] or fdhF [CNE_1c06490] or CNE_RS03200 [CNE_1c06510] or CNE_RS14050 [CNE_1c28830] or fdh3B [CNE_1c28850] or CNE_RS14065 [CNE_1c28860] or CNE_RS22605 [CNE_2c09190] or fdnG [CNE_2c14340] or fdxH [CNE_2c14350] or CNE_RS25070 [CNE_2c14360] or fdhF [CNE_2c16760] or MetaCyc_GH0Z_7217_MONOMER or MetaCyc_GH0Z_7220_MONOMER or MetaCyc_GH0Z_7221_MONOMER | -
MNXR5662_i: RXN-13158.c | NAD(+) + (2R,3S)-3-isopropylmalate(2-) <=> NADH(2-) + CO(2) + 4-methyl-2-oxopentanoate | intracellular | 1.1.1.85 | leuB [CNE_1c25020] or CNE_RS34970 [CNE_BB1p10480] or MetaCyc_GH0Z_7202_MONOMER or MetaCyc_GH0Z_499_MONOMER or MetaCyc_GH0Z_2067_MONOMER or MetaCyc_GH0Z_2502_MONOMER or MetaCyc_GH0Z_4668_MONOMER | -
MNXR61998_i | H(+) + 4-methyl-2-oxopentanoate + an [apo BCAA dehydrogenase E2 protein] N6-lipoyl-L-lysine <=> a [apo BCAA dehydrogenase E2 protein] N6-S-[3-methylbutanoyl]dihydrolipoyl-L-lysine + CO(2) | intracellular | 1.2.4.4 | MetaCyc_GH0Z_5894_MONOMER | -
MNXR61993_i | a [apo BCAA dehydrogenase E2 protein] N6-S-[3-methylbutanoyl]dihydrolipoyl-L-lysine + CoA <=> an [apo BCAA dehydrogenase E2 protein] N6-dihydrolipoyl-L-lysine + isovaleryl-CoA | intracellular | 2.3.1.168 | MetaCyc_GH0Z_5896_MONOMER | -
MNXR22918_i | H(+) + NADH(2-) + an [apo BCAA dehydrogenase E2 protein] N6-lipoyl-L-lysine <=> an [apo BCAA dehydrogenase E2 protein] N6-dihydrolipoyl-L-lysine + NAD(+) | intracellular | 1.8.1.4 | - | -
MNXR37192_i | 2-methylbutanoyl-CoA + an [apo BCAA dehydrogenase E2 protein] N6-dihydrolipoyl-L-lysine <=> [lipoamide acyltransferase] N6-S-[2-methylbutanoyl]dihydrolipoyl-L-lysine + CoA | intracellular | 2.3.1.168 | MetaCyc_GH0Z_5896_MONOMER | -
MNXR20554_i | (S)-3-methyl-2-oxovalerate + an [apo BCAA dehydrogenase E2 protein] N6-lipoyl-L-lysine <=> [lipoamide acyltransferase] N6-S-[2-methylbutanoyl]dihydrolipoyl-L-lysine + CO(2) | intracellular | 1.2.4.4 | MetaCyc_GH0Z_5894_MONOMER | -
MNXR61462_i | 2 H(+) + 2 ferrocytochrome b-561 + CO(2) <=> 2 ferricytochrome b-561 + H2O + carbon monoxide | intracellular | 1.2.2.4 | MetaCyc_GH0Z_455_MONOMER | -
MNXR57132_i | H(+) + CO(2) + reduced ferredoxin <=> oxidized ferredoxin + H2O + carbon monoxide | intracellular | 1.2.7.4 | MetaCyc_GH0Z_455_MONOMER | -
MNXR57577_i | 3 H(+) + 5'-deoxyadenosine + formate + L-methionine zwitterion + 4-amino-2-methyl-5-phosphonatomethylpyrimidine(2-) + carbon monoxide <=> S-adenosyl-L-methionine + 5-amino-1-(5-phosphonato-D-ribosyl)imidazol-3-ium | intracellular | 4.1.99.17 | MetaCyc_GH0Z_222_MONOMER | -
MNXR21572_i | N7-methylguanine527 in 16S rRNA + S-adenosyl-L-homocysteine <=> guanine527 in 16S rRNA + S-adenosyl-L-methionine | intracellular | 2.1.1.170 | MetaCyc_GH0Z_3598_MONOMER | -
MNXR710_i | H(+) + S-adenosyl-L-homocysteine + menaquinol-8 <=> S-adenosyl-L-methionine + 2-demethylmenaquinol-8 | intracellular | 2.1.1.163 | MetaCyc_GH0Z_7109_MONOMER or MetaCyc_GH0Z_7110_MONOMER or MetaCyc_GH0Z_7118_MONOMER or MetaCyc_GH0Z_7121_MONOMER or MetaCyc_GH0Z_7183_MONOMER or MetaCyc_GH0Z_4091_MONOMER or MetaCyc_GH0Z_4216_MONOMER or MetaCyc_GH0Z_5448_MONOMER or MetaCyc_GH0Z_466_MONOMER | -
MNXR62487_i | H(+) + 2-O-methyluridine2552 in 23S rRNA + S-adenosyl-L-homocysteine <=> uridine2552 in 23S rRNA + S-adenosyl-L-methionine | intracellular | 2.1.1.166 | MetaCyc_GH0Z_2357_MONOMER | -
MNXR62389_i | S-adenosyl-L-homocysteine + malonyl-CoA methyl ester <=> S-adenosyl-L-methionine + malonyl-CoA | intracellular | 2.1.1.197 | - | -
MNXR61944_i | H(+) + NADH(2-) + acetyl-CoA(4-) + NADPH + malonyl-CoA <=> CoA + CO(2) + acyl-CoA + NADP(+) + NAD(+) | intracellular | 2.3.1.86 | MetaCyc_GH0Z_5344_MONOMER or MetaCyc_GH0Z_4175_MONOMER | -
MNXR10704_i: Acyl-CoA hydrolase | H2O + acyl-CoA <=> H(+) + CoA + fatty acid anion | intracellular | 3.1.2.18, 3.1.2.19, 3.1.2.20 | MetaCyc_GH0Z_1606_MONOMER or MetaCyc_GH0Z_1892_MONOMER or MetaCyc_GH0Z_3249_MONOMER or MetaCyc_GH0Z_487_MONOMER or MetaCyc_GH0Z_4896_MONOMER | -
MNXR7062_i: N-Acyl-D-amino acid amidohydrolase | H2O + a N-acyl-D-amino acid <=> fatty acid anion + a D-amino acid | intracellular | 3.5.1.81 | MetaCyc_GH0Z_4775_MONOMER or MetaCyc_GH0Z_4869_MONOMER | -
MNXR59385_i: 1,2-Diacyl-sn-glycerol acylhydrolase | H2O + 1,2-diacyl-sn-glycerol <=> H(+) + 2-acylglycerol + fatty acid anion | intracellular | 3.1.1.-, 3.1.1.3 | - | -
MNXR63184_i | 2-acylglycerol <=> a monoacylglycerol | intracellular | - | - | -
MNXR61866_i | fatty acid anion + 1-alkyl-glycerone 3-phosphate <=> 1-acylglycerone 3-phosphate + fatty alcohol | intracellular | 2.5.1.26 | MetaCyc_GH0Z_4861_MONOMER | -
MNXR59173_i: Carboxylic-ester hydrolase | H(+) + fatty acid anion + a primary alcohol <=> carboxylic ester + H2O | intracellular | 3.1.1.1 | MetaCyc_GH0Z_4805_MONOMER | -
MNXR6741_i: Acyl phosphate phosphohydrolase | H(+) + fatty acid anion + phosphate <=> acyl monophosphate + H2O | intracellular | 3.6.1.7 | MetaCyc_GH0Z_3262_MONOMER | -
MNXR54743_i: N-Acyl-D-aspartate amidohydrolase | H2O + N-acyl-D-aspartic acid <=> fatty acid anion + D-aspartate(1-) | intracellular | 3.5.1.83 | MetaCyc_GH0Z_5773_MONOMER | -
MNXR7114_i: aldehyde:NADP+ oxidoreductase | H2O + aldehyde + NADP(+) <=> 2 H(+) + NADPH + fatty acid anion | intracellular | 1.2.1.4, 1.2.1.5 | MetaCyc_GH0Z_6890_MONOMER or MetaCyc_GH0Z_3897_MONOMER or MetaCyc_GH0Z_4039_MONOMER or MetaCyc_GH0Z_5522_MONOMER | -
MNXR61872_i | H2O + an N-acylated aliphatic-L-amino acid <=> fatty acid anion + an aliphatic L-amino acid | intracellular | 3.5.1.14 | MetaCyc_GH0Z_5156_MONOMER | -
MNXR63220_i | H2O + fatty aldehyde + NAD(+) <=> H(+) + NADH(2-) + fatty acid anion | intracellular | 1.2.1.3 | MetaCyc_GH0Z_6700_MONOMER or MetaCyc_GH0Z_6758_MONOMER or MetaCyc_GH0Z_6765_MONOMER or MetaCyc_GH0Z_7028_MONOMER or MetaCyc_GH0Z_7077_MONOMER or MetaCyc_GH0Z_7139_MONOMER or MetaCyc_GH0Z_7152_MONOMER or MetaCyc_GH0Z_751_MONOMER or MetaCyc_GH0Z_1797_MONOMER or MetaCyc_GH0Z_7709_MONOMER or MetaCyc_GH0Z_7718_MONOMER or MetaCyc_GH0Z_4374_MONOMER or MetaCyc_GH0Z_4489_MONOMER or MetaCyc_GH0Z_5458_MONOMER or MetaCyc_GH0Z_5611_MONOMER | -
MNXR54793_i | H2O + an acyl-homoserine lactone <=> homoserinium lactone + fatty acid anion | intracellular | 3.5.1.97 | MetaCyc_GH0Z_1896_MONOMER | -
MNXR62136_i | H2O + N-butyryl-L-homoserine lactone <=> homoserinium lactone + butyrate | intracellular | 3.5.1.97 | MetaCyc_GH0Z_1896_MONOMER | -
MNXR62138_i | H2O + AAI <=> 3-oxooctanoate + homoserinium lactone | intracellular | 3.5.1.97 | MetaCyc_GH0Z_1896_MONOMER | -
MNXR20810_i | H2O + N-(3-oxododecanoyl)homoserine lactone <=> homoserinium lactone + 3-oxododecanoate | intracellular | 3.5.1.97 | MetaCyc_GH0Z_1896_MONOMER | -
MNXR20813_i | H2O + VAI-2 <=> homoserinium lactone + octanoate | intracellular | 3.5.1.97 | - | -
MNXR20809_i | H2O + HAI-1 <=> homoserinium lactone + (R)-3-hydroxybutanoate | intracellular | 3.5.1.97 | - | -
MNXR62137_i | H2O + N-(3-oxohexanoyl)homoserine lactone <=> 3-oxohexanoate + homoserinium lactone | intracellular | 3.5.1.97 | MetaCyc_GH0Z_1896_MONOMER | -
MNXR61633_i | (R)-3-hydroxybutanoate + a poly-β-hydroxybutyrate <=> H2O + a poly-β-hydroxybutyrate | intracellular | 3.1.1.75 | MetaCyc_GH0Z_7299_MONOMER or MetaCyc_GH0Z_1092_MONOMER or MetaCyc_GH0Z_7300_MONOMER or MetaCyc_GH0Z_2761_MONOMER or MetaCyc_GH0Z_4665_MONOMER or MetaCyc_GH0Z_5712_MONOMER or MetaCyc_GH0Z_6032_MONOMER | -
MNXR63991_i | CoA + a poly-β-hydroxybutyrate <=> (R)-3-hydroxybutanoyl-CoA(4-) + a poly-β-hydroxybutyrate | intracellular | 2.3.1.- | MetaCyc_GH0Z_1465_MONOMER | -
MNXR63284_i | H(+) + NADPH + acetoacetyl-CoA <=> (R)-3-hydroxybutanoyl-CoA(4-) + NADP(+) | intracellular | 1.1.1.36 | MetaCyc_GH0Z_6939_MONOMER or MetaCyc_GH0Z_1467_MONOMER or MetaCyc_GH0Z_3886_MONOMER | -
MNXR55919_i: squalene synthase | H(+) + 2 Farnesyl diphosphate + NADPH <=> 2 diphosphate(3-) + squalene + NADP(+) | intracellular | 2.5.1.21 | CNE_RS19070 [CNE_2c01930] or MetaCyc_GH0Z_3893_MONOMER | -
RXN-14050 | 1-pyrroline-3-hydroxy-5-carboxylate + NADP(+) + 2 H2O <=> NADPH + H(+) + 4-hydroxy-L-glutamate: C5H8NO5 | intracellular | - | MetaCyc_GH0Z_3582_MONOMER | -
MNXR21508_i | H(+) + an enoylglutaryl-[acp] methyl ester + NADPH <=> a glutaryl-[acp] methyl ester + NADP(+) | intracellular | 1.3.1.10 | - | -
MNXR37413_i | a 3-oxo-pimelyl-[acp] methyl ester + CO(2) + holo-[acyl-carrier protein] <=> a glutaryl-[acp] methyl ester + a malonyl-[acp] | intracellular | 2.3.1.41 | MetaCyc_GH0Z_2453_MONOMER | -
MNXR62388_i | a 3-oxo-glutaryl-[acp] methyl ester + CoA + CO(2) <=> a malonyl-[acp] + malonyl-CoA methyl ester | intracellular | 2.3.1.180 | - | -
MNXR36837_i | CO(2) + a 3-oxoacyl-[acp] + holo-[acyl-carrier protein] <=> a 2,3,4-saturated fatty acyl-[acp] + a malonyl-[acp] | intracellular | 2.3.1.41 | MetaCyc_GH0Z_5344_MONOMER or MetaCyc_GH0Z_2453_MONOMER or MetaCyc_GH0Z_4175_MONOMER | -
MNXR20330_i | H(+) + NADH(2-) + a trans-2-enoyl-[acyl-carrier protein] <=> a 2,3,4-saturated fatty acyl-[acp] + NAD(+) | intracellular | 1.3.1.9 | MetaCyc_GH0Z_7243_MONOMER or MetaCyc_GH0Z_660_MONOMER or MetaCyc_GH0Z_2324_MONOMER | -
MNXR20331_i | H(+) + a trans-2-enoyl-[acyl-carrier protein] + NADPH <=> NADP(+) + a 2,3,4-saturated fatty acyl-[acp] | intracellular | 1.3.1.10 | MetaCyc_GH0Z_5344_MONOMER or MetaCyc_GH0Z_4175_MONOMER | -
MNXR63931_i | a 1,2-diacylglycerol-3-phosphate + holo-[acyl-carrier protein] <=> 1-acyl-sn-glycerol 3-phosphate + a 2,3,4-saturated fatty acyl-[acp] | intracellular | 2.3.1.51 | MetaCyc_GH0Z_541_MONOMER or MetaCyc_GH0Z_2861_MONOMER | -
MNXR61131_i: acyl-ACP:1-acyl-sn-glycerol-3-phosphate 2-O-acyltransferase | a 1,2-diacylglycerol-3-phosphate + holo-[acyl-carrier protein] <=> 1-acyl-sn-glycerol 3-phosphate + acyl-[acyl-carrier protein] | intracellular | 2.3.1.51 | MetaCyc_GH0Z_1619_MONOMER or MetaCyc_GH0Z_2021_MONOMER or MetaCyc_GH0Z_541_MONOMER or MetaCyc_GH0Z_2861_MONOMER | -
MNXR61130_i: acyl-ACP:sn-glycerol-3-phosphate 1-O-acyltransferase | sn-glycerol 3-phosphate(2-) + acyl-[acyl-carrier protein] <=> 1-acyl-sn-glycerol 3-phosphate + holo-[acyl-carrier protein] | intracellular | 2.3.1.15 | MetaCyc_GH0Z_614_MONOMER | -
MNXR37768_i | H(+) + HSO(3)(-) + hydrogen sulfide + organic disulfide <=> trioxidosulfanidosulfate(1-) + 2 holo-[acyl-carrier protein] | intracellular | 2.8.1.3 | MetaCyc_GH0Z_261_MONOMER | -
MNXR37479_i | intracellular S0 + holo-[acyl-carrier protein] <=> a perthiol + intracellular S0 | intracellular | - | - | -
MNXR37480_i | a DsrEFH complex + a perthiol <=> [DsrEFH complex] persulfide + holo-[acyl-carrier protein] | intracellular | - | - | -
MNXR21810_i | a DsrEFH complex + [DsrC] persulfide <=> [DsrEFH complex] persulfide + a DsrC sulfur carrier protein | intracellular | - | - | -
MNXR21792_i | a DsrC protein with an intramolecular disulfide bond <=> a DsrC sulfur carrier protein | intracellular | - | - | -
MNXR37202_i | (KDO)2-(palmitoleoyl-myristoyl)-lipid A + holo-[acyl-carrier protein] <=> a myristoyl-[acp] + (KDO)2-(palmitoleoyl)-lipid IVA | intracellular | 2.3.1.- | MetaCyc_GH0Z_215_MONOMER | -
MNXR23953_i | H(+) + NADH(2-) + a trans tetradec-2-enoyl-[acp] <=> a myristoyl-[acp] + NAD(+) | intracellular | 1.3.1.9 | MetaCyc_GH0Z_7243_MONOMER or MetaCyc_GH0Z_660_MONOMER or MetaCyc_GH0Z_2324_MONOMER | -
MNXR37201_i | holo-[acyl-carrier protein] + Kdo2-lipid A(6-) <=> (KDO)2-(lauroyl)-lipid IVA + a myristoyl-[acp] | intracellular | 2.3.1.- | MetaCyc_GH0Z_215_MONOMER | -
MNXR63797_i | H(+) + a myristoyl-[acp] + malonyl-CoA <=> CoA + CO(2) + a 3-oxo-palmitoyl-[acp] | intracellular | 2.3.1.41 | MetaCyc_GH0Z_5344_MONOMER or MetaCyc_GH0Z_2453_MONOMER or MetaCyc_GH0Z_4175_MONOMER | -
MNXR23882_i | H(+) + NADPH + a 3-oxo-palmitoyl-[acp] <=> an (R)-3-hydroxypalmitoyl-[acp] + NADP(+) | intracellular | 1.1.1.100 | MetaCyc_GH0Z_5344_MONOMER | -
MNXR20008_i | H2O + a trans hexadecenoyl-[acp] <=> an (R)-3-hydroxypalmitoyl-[acp] | intracellular | 4.2.1.59 | MetaCyc_GH0Z_5344_MONOMER | -
MNXR21512_i | H(+) + an enoylpimelyl-[acp] methyl ester + NADPH <=> a pimelyl-[acp] methyl ester + NADP(+) | intracellular | 1.3.1.10 | - | -
MNXR21513_i | H(+) + a pimelyl-[acp] + methanol <=> a pimelyl-[acp] methyl ester + H2O | intracellular | 3.1.1.85 | - | -
MNXR20300_i | H(+) + trans-Δ2, cis-Δ4-decadienoyl-CoA + NADPH <=> NADP(+) + trans-dec-2-enoyl-CoA | intracellular | 1.3.1.34 | MetaCyc_GH0Z_6690_MONOMER or MetaCyc_GH0Z_7002_MONOMER or MetaCyc_GH0Z_7050_MONOMER or MetaCyc_GH0Z_7063_MONOMER or MetaCyc_GH0Z_2697_MONOMER or MetaCyc_GH0Z_3541_MONOMER | -
MNXR63112_i | an oxidized electron-transfer flavoprotein + decanoyl-CoA <=> a reduced electron-transfer flavoprotein + trans-dec-2-enoyl-CoA | intracellular | 1.3.8.7 | MetaCyc_GH0Z_6193_MONOMER or MetaCyc_GH0Z_6572_MONOMER or MetaCyc_GH0Z_6586_MONOMER or MetaCyc_GH0Z_6587_MONOMER or MetaCyc_GH0Z_6588_MONOMER or MetaCyc_GH0Z_6637_MONOMER or MetaCyc_GH0Z_6674_MONOMER or MetaCyc_GH0Z_7084_MONOMER or MetaCyc_GH0Z_7130_MONOMER or MetaCyc_GH0Z_7262_MONOMER or MetaCyc_GH0Z_7267_MONOMER or MetaCyc_GH0Z_7269_MONOMER or MetaCyc_GH0Z_7283_MONOMER or MetaCyc_GH0Z_3773_MONOMER or MetaCyc_GH0Z_4220_MONOMER or MetaCyc_GH0Z_4302_MONOMER or MetaCyc_GH0Z_4303_MONOMER or MetaCyc_GH0Z_4306_MONOMER or MetaCyc_GH0Z_4307_MONOMER or MetaCyc_GH0Z_4319_MONOMER or MetaCyc_GH0Z_4330_MONOMER or MetaCyc_GH0Z_4346_MONOMER or MetaCyc_GH0Z_4350_MONOMER or MetaCyc_GH0Z_4351_MONOMER or MetaCyc_GH0Z_4392_MONOMER or MetaCyc_GH0Z_4504_MONOMER or MetaCyc_GH0Z_4567_MONOMER or MetaCyc_GH0Z_4599_MONOMER or MetaCyc_GH0Z_4625_MONOMER or MetaCyc_GH0Z_4848_MONOMER or MetaCyc_GH0Z_5015_MONOMER or MetaCyc_GH0Z_5019_MONOMER or MetaCyc_GH0Z_5357_MONOMER or MetaCyc_GH0Z_5454_MONOMER or MetaCyc_GH0Z_5496_MONOMER or MetaCyc_GH0Z_220_MONOMER or MetaCyc_GH0Z_482_MONOMER or MetaCyc_GH0Z_829_MONOMER or MetaCyc_GH0Z_1010_MONOMER or MetaCyc_GH0Z_1011_MONOMER or MetaCyc_GH0Z_1034_MONOMER or MetaCyc_GH0Z_1282_MONOMER or MetaCyc_GH0Z_1497_MONOMER or MetaCyc_GH0Z_1498_MONOMER or MetaCyc_GH0Z_1503_MONOMER or MetaCyc_GH0Z_1561_MONOMER or MetaCyc_GH0Z_1840_MONOMER or MetaCyc_GH0Z_2367_MONOMER or MetaCyc_GH0Z_2479_MONOMER or MetaCyc_GH0Z_2698_MONOMER or MetaCyc_GH0Z_2703_MONOMER or MetaCyc_GH0Z_2708_MONOMER or MetaCyc_GH0Z_2718_MONOMER | -
MNXR63858_i | an oxidized electron-transfer flavoprotein + isovaleryl-CoA <=> a reduced electron-transfer flavoprotein + 3-methylcrotonyl-CoA | intracellular | 1.3.8.4 | MetaCyc_GH0Z_158_MONOMER | -
MNXR23384_i | 2 an oxidized electron-transfer flavoprotein + (R)-2-benzylsuccinyl-CoA(5-) <=> 2 a reduced electron-transfer flavoprotein + (E)-2-benzylidenesuccinyl-CoA(5-) | intracellular | 1.3.8.3 | MetaCyc_GH0Z_7019_MONOMER or MetaCyc_GH0Z_4571_MONOMER or MetaCyc_GH0Z_5468_MONOMER | -
MNXR62076_i | an oxidized electron-transfer flavoprotein + propanoyl-CoA <=> a reduced electron-transfer flavoprotein + acryloyl-CoA(4-) | intracellular | 1.3.8.- | - | -
MNXR62459_i | an oxidized electron-transfer flavoprotein + a medium-chain 2,3,4-saturated fatty acyl CoA <=> a reduced electron-transfer flavoprotein + a medium-chain trans-2,3-dehydroacyl-CoA | intracellular | 1.3.8.7 | MetaCyc_GH0Z_6193_MONOMER or MetaCyc_GH0Z_6572_MONOMER or MetaCyc_GH0Z_6586_MONOMER or MetaCyc_GH0Z_6587_MONOMER or MetaCyc_GH0Z_6588_MONOMER or MetaCyc_GH0Z_6637_MONOMER or MetaCyc_GH0Z_6674_MONOMER or MetaCyc_GH0Z_7084_MONOMER or MetaCyc_GH0Z_7130_MONOMER or MetaCyc_GH0Z_7262_MONOMER or MetaCyc_GH0Z_7267_MONOMER or MetaCyc_GH0Z_7269_MONOMER or MetaCyc_GH0Z_7283_MONOMER or MetaCyc_GH0Z_3773_MONOMER or MetaCyc_GH0Z_4220_MONOMER or MetaCyc_GH0Z_4302_MONOMER or MetaCyc_GH0Z_4303_MONOMER or MetaCyc_GH0Z_4306_MONOMER or MetaCyc_GH0Z_4307_MONOMER or MetaCyc_GH0Z_4319_MONOMER or MetaCyc_GH0Z_4330_MONOMER or MetaCyc_GH0Z_4346_MONOMER or MetaCyc_GH0Z_4350_MONOMER or MetaCyc_GH0Z_4351_MONOMER or MetaCyc_GH0Z_4392_MONOMER or MetaCyc_GH0Z_4504_MONOMER or MetaCyc_GH0Z_4567_MONOMER or MetaCyc_GH0Z_4599_MONOMER or MetaCyc_GH0Z_4625_MONOMER or MetaCyc_GH0Z_4848_MONOMER or MetaCyc_GH0Z_5015_MONOMER or MetaCyc_GH0Z_5019_MONOMER or MetaCyc_GH0Z_5357_MONOMER or MetaCyc_GH0Z_5454_MONOMER or MetaCyc_GH0Z_5496_MONOMER or MetaCyc_GH0Z_220_MONOMER or MetaCyc_GH0Z_482_MONOMER or MetaCyc_GH0Z_829_MONOMER or MetaCyc_GH0Z_1010_MONOMER or MetaCyc_GH0Z_1011_MONOMER or MetaCyc_GH0Z_1034_MONOMER or MetaCyc_GH0Z_1282_MONOMER or MetaCyc_GH0Z_1497_MONOMER or MetaCyc_GH0Z_1498_MONOMER or MetaCyc_GH0Z_1503_MONOMER or MetaCyc_GH0Z_1561_MONOMER or MetaCyc_GH0Z_1840_MONOMER or MetaCyc_GH0Z_2367_MONOMER or MetaCyc_GH0Z_2479_MONOMER or MetaCyc_GH0Z_2698_MONOMER or MetaCyc_GH0Z_2703_MONOMER or MetaCyc_GH0Z_2708_MONOMER or MetaCyc_GH0Z_2718_MONOMER | -
MNXR61857_i | an oxidized electron-transfer flavoprotein + a 2,3,4-saturated fatty acyl CoA <=> a reduced electron-transfer flavoprotein + a trans-2-enoyl-CoA | intracellular | 1.3.8.- | MetaCyc_GH0Z_6193_MONOMER or MetaCyc_GH0Z_6572_MONOMER or MetaCyc_GH0Z_6586_MONOMER or MetaCyc_GH0Z_6587_MONOMER or MetaCyc_GH0Z_6588_MONOMER or MetaCyc_GH0Z_6637_MONOMER or MetaCyc_GH0Z_6674_MONOMER or MetaCyc_GH0Z_7084_MONOMER or MetaCyc_GH0Z_7130_MONOMER or MetaCyc_GH0Z_7262_MONOMER or MetaCyc_GH0Z_7267_MONOMER or MetaCyc_GH0Z_7269_MONOMER or MetaCyc_GH0Z_7283_MONOMER or MetaCyc_GH0Z_3773_MONOMER or MetaCyc_GH0Z_4220_MONOMER or MetaCyc_GH0Z_4302_MONOMER or MetaCyc_GH0Z_4303_MONOMER or MetaCyc_GH0Z_4306_MONOMER or MetaCyc_GH0Z_4307_MONOMER or MetaCyc_GH0Z_4319_MONOMER or MetaCyc_GH0Z_4330_MONOMER or MetaCyc_GH0Z_4346_MONOMER or MetaCyc_GH0Z_4350_MONOMER or MetaCyc_GH0Z_4351_MONOMER or MetaCyc_GH0Z_4392_MONOMER or MetaCyc_GH0Z_4504_MONOMER or MetaCyc_GH0Z_4567_MONOMER or MetaCyc_GH0Z_4599_MONOMER or MetaCyc_GH0Z_4625_MONOMER or MetaCyc_GH0Z_4848_MONOMER or MetaCyc_GH0Z_5015_MONOMER or MetaCyc_GH0Z_5019_MONOMER or MetaCyc_GH0Z_5357_MONOMER or MetaCyc_GH0Z_5454_MONOMER or MetaCyc_GH0Z_5496_MONOMER or MetaCyc_GH0Z_220_MONOMER or MetaCyc_GH0Z_482_MONOMER or MetaCyc_GH0Z_829_MONOMER or MetaCyc_GH0Z_1010_MONOMER or MetaCyc_GH0Z_1011_MONOMER or MetaCyc_GH0Z_1034_MONOMER or MetaCyc_GH0Z_1282_MONOMER or MetaCyc_GH0Z_1497_MONOMER or MetaCyc_GH0Z_1498_MONOMER or MetaCyc_GH0Z_1503_MONOMER or MetaCyc_GH0Z_1561_MONOMER or MetaCyc_GH0Z_1840_MONOMER or MetaCyc_GH0Z_2367_MONOMER or MetaCyc_GH0Z_2479_MONOMER or MetaCyc_GH0Z_2698_MONOMER or MetaCyc_GH0Z_2703_MONOMER or MetaCyc_GH0Z_2708_MONOMER or MetaCyc_GH0Z_2718_MONOMER | -
MNXR36760_i | an oxidized electron-transfer flavoprotein + 2-methylbutanoyl-CoA <=> a reduced electron-transfer flavoprotein + 2-methylbut-2-enoyl-CoA | intracellular | 1.3.8.5 | - | -
MNXR62994_i | an oxidized electron-transfer flavoprotein + a short-chain 2,3,4-saturated fatty acyl CoA <=> a reduced electron-transfer flavoprotein + a short-chain trans-2,3-dehydroacyl-CoA | intracellular | 1.3.8.1 | MetaCyc_GH0Z_6228_MONOMER or MetaCyc_GH0Z_163_MONOMER or MetaCyc_GH0Z_1942_MONOMER or MetaCyc_GH0Z_4134_MONOMER or MetaCyc_GH0Z_4393_MONOMER or MetaCyc_GH0Z_4505_MONOMER or MetaCyc_GH0Z_6144_MONOMER | -
MNXR20180_i | crotonoyl-CoA(4-) + a reduced electron-transfer flavoprotein <=> an oxidized electron-transfer flavoprotein + butanoyl-CoA | intracellular | 1.3.8.1 | MetaCyc_GH0Z_4318_MONOMER | -
MNXR24757_i | H2O + an oxidized electron-transfer flavoprotein + sarcosine <=> a reduced electron-transfer flavoprotein + glycine + formaldehyde | intracellular | 1.5.8.3 | - | -
MNXR61470_i | a reduced electron-transfer flavoprotein + L-glutamine residue <=> an ubiquinol + an oxidized electron-transfer flavoprotein | intracellular | 1.5.5.1 | MetaCyc_GH0Z_1314_MONOMER | -
MNXR63900_i | L-glutamine residue + sn-glycerol 3-phosphate(2-) <=> an ubiquinol + glycerone phosphate | intracellular | 1.1.5.3 | - | -
MNXR61449_i | 2 a reduced c-type cytochrome + L-glutamine residue <=> an ubiquinol + 2 ferricytochrome c | intracellular | 1.10.2.2 | MetaCyc_GH0Z_3336_MONOMER or MetaCyc_GH0Z_3337_MONOMER or MetaCyc_GH0Z_3338_MONOMER | -
MNXR62271_i | ethanol + L-glutamine residue <=> an ubiquinol + acetaldehyde | intracellular | 1.1.5.5 | MetaCyc_GH0Z_6752_MONOMER or MetaCyc_GH0Z_6762_MONOMER or MetaCyc_GH0Z_870_MONOMER or MetaCyc_GH0Z_1617_MONOMER or MetaCyc_GH0Z_3152_MONOMER | -
MNXR21696_i | H(+) + an ubiquinol + S-adenosyl-L-homocysteine <=> S-adenosyl-L-methionine + a demethylated ubiquinol | intracellular | 2.1.1.64 | MetaCyc_GH0Z_799_MONOMER or MetaCyc_GH0Z_1669_MONOMER | -
MNXR57400_i | H(+) + 5-methyluracil1939 in 23S rRNA + S-adenosyl-L-homocysteine <=> uracil1939 in 23S rRNA + S-adenosyl-L-methionine | intracellular | 2.1.1.190 | MetaCyc_GH0Z_2280_MONOMER | -
MNXR21575_i | 2 S-adenosyl-L-methionine + adenine2503 in 23S rRNA <=> 2-methyladenine2503 in 23S rRNA + S-adenosyl-L-homocysteine + 5'-deoxyadenosine + L-methionine zwitterion | intracellular | 2.1.1.192 | MetaCyc_GH0Z_2277_MONOMER | -
RXN-13826 | precorrin-7: C44H52N4O14 + S-adenosyl-L-methionine <=> precorrin-8X(7-) + S-adenosyl-L-homocysteine + 2 H(+) | intracellular | - | - | -
RXN-13824 | precorrin-6B + S-adenosyl-L-methionine <=> precorrin-7: C44H52N4O14 + S-adenosyl-L-homocysteine + CO(2) + 3 H(+) | intracellular | - | - | -
MNXR32316_i | H(+) + S-adenosyl-L-homocysteine + acetate + precorrin-6A <=> precorrin-5(8-) + S-adenosyl-L-methionine + H2O | intracellular | 2.1.1.152 | - | -
MNXR36765_i | 2 H(+) + precorrin-4(8-) + S-adenosyl-L-homocysteine <=> S-adenosyl-L-methionine + precorrin-3B | intracellular | 2.1.1.131 | - | -
MNXR37261_i | H2O + NAD(+) + precorrin-3B <=> H(+) + NADH(2-) + precorrin-3A(7-) + dioxygen | intracellular | 1.14.13.83 | - | -
MNXR2968_i: L-Histidinol:NAD+ oxidoreductase | 3 H(+) + 2 NADH(2-) + L-histidine zwitterion <=> L-histidinol(1+) + H2O + 2 NAD(+) | intracellular | 1.1.1.23 | hisD [CNE_1c33570] or MetaCyc_GH0Z_3357_MONOMER | -
MNXR23934_i | H(+) + NADH(2-) + a trans-octadec-2-enoyl-[acp] <=> a stearoyl-[acp] + NAD(+) | intracellular | 1.3.1.9 | MetaCyc_GH0Z_7243_MONOMER or MetaCyc_GH0Z_660_MONOMER or MetaCyc_GH0Z_2324_MONOMER | -